biotin biosynthesis I in Limosilactobacillus mucosae
Subsystem of Limosilactobacillus_mucosae_MAG_01__testmultiplegenomes.RAST.fbamodel (TheMEMOLab/SalmonMicrobialGenomeAtlas_SMGA), a genome-scale metabolic model of Limosilactobacillus mucosae. It holds 6 reactions and 5 genes.
The model file names no subsystems; reactions are grouped by the subsystem or pathway that their identifiers have in BiGG, VMH, KEGG or MetaCyc, so a group may be only a fragment of its pathway.

1. 3 oxo glutaryl acp methyl ester synthase (rxn47768_c0)
   Malonyl-acyl-carrierprotein- + Malonyl-acp-methyl-ester ⇌ CO2 + ACP + 3-Ketoglutaryl-ACP-methyl-ester  (cytosol_0)
   Genes: Limosilactobacillus_mucosae_MAG_01__testmultiplegenomes.RAST.CDS.490

2. 3-oxo-glutaryl-[acp] methyl ester reductase (rxn21857_c0), EC 1.1.1.100
   NADPH + H+ + 3-Ketoglutaryl-ACP-methyl-ester ⇌ NADP + 3-Hydroxyglutaryl-ACP-methyl-ester  (cytosol_0)
   Genes: Limosilactobacillus_mucosae_MAG_01__testmultiplegenomes.RAST.CDS.491

3. RXN-11477 (rxn21858_c0), EC 4.2.1.59
   3-Hydroxyglutaryl-ACP-methyl-ester → H2O + Enoylglutaryl-ACP-methyl-esters  (cytosol_0)
   Genes: Limosilactobacillus_mucosae_MAG_01__testmultiplegenomes.RAST.CDS.496 or Limosilactobacillus_mucosae_MAG_01__testmultiplegenomes.RAST.CDS.488

4. RXN-11478 (rxn21859_c0), EC 1.3.1.10
   NADPH + H+ + Enoylglutaryl-ACP-methyl-esters ⇌ NADP + Glutaryl-ACP-methyl-esters  (cytosol_0)
   Genes: Limosilactobacillus_mucosae_MAG_01__testmultiplegenomes.RAST.CDS.484

5. 3-oxo-pimeloyl-[acp] methyl ester reductase (rxn21861_c0), EC 1.1.1.100
   NADPH + H+ + 3-Ketopimeloyl-ACP-methyl-esters ⇌ NADP + 3-hydroxypimeloyl-ACP-methyl-esters  (cytosol_0)
   Genes: Limosilactobacillus_mucosae_MAG_01__testmultiplegenomes.RAST.CDS.491

6. RXN-11481 (rxn21862_c0), EC 4.2.1.59
   3-hydroxypimeloyl-ACP-methyl-esters → H2O + Enoylpimeloyl-ACP-methyl-esters  (cytosol_0)
   Genes: Limosilactobacillus_mucosae_MAG_01__testmultiplegenomes.RAST.CDS.496 or Limosilactobacillus_mucosae_MAG_01__testmultiplegenomes.RAST.CDS.488

Genes: Limosilactobacillus_mucosae_MAG_01__testmultiplegenomes.RAST.CDS.491, Limosilactobacillus_mucosae_MAG_01__testmultiplegenomes.RAST.CDS.496, Limosilactobacillus_mucosae_MAG_01__testmultiplegenomes.RAST.CDS.488, Limosilactobacillus_mucosae_MAG_01__testmultiplegenomes.RAST.CDS.484, Limosilactobacillus_mucosae_MAG_01__testmultiplegenomes.RAST.CDS.490